Streptomycin biosynthesis in Paracoccus denitrificans
Subsystem of Paracoccus_MinimalMedia_sMMO (Riemer1818/cattlelyst_models_2021), a genome-scale metabolic model of Paracoccus denitrificans. It holds 8 reactions and 10 genes.
The model file names no subsystems; reactions are grouped by the subsystem or pathway that their identifiers have in BiGG, VMH, KEGG or MetaCyc, so a group may be only a fragment of its pathway.

1. dTTP:alpha-D-glucose-1-phosphate thymidylyltransferase (rxn01675_c0), EC 2.7.7.24
   Glucose-1-phosphate + TTP <-> PPi + dTDPglucose  (cytosol_0)
   Genes: fig|266.10.peg.4545

2. dTDPglucose 4,6-hydro-lyase (rxn01997_c0), EC 4.2.1.46
   dTDPglucose -> H2O + dTDP-4-oxo-6-deoxy-D-glucose  (cytosol_0)
   Genes: fig|266.10.peg.4543

3. dTDP-4-dehydro-6-deoxy-D-glucose 3,5-epimerase (rxn02000_c0), EC 5.1.3.13
   dTDP-4-oxo-6-deoxy-D-glucose <-> dTDP-4-oxo-L-rhamnose  (cytosol_0)
   Genes: fig|266.10.peg.4542

4. dTDP-6-deoxy-L-mannose:NADP+ 4-oxidoreductase (rxn02003_c0), EC 1.1.1.133
   NADP + dTDP-rhamnose <-> NADPH + H+ + dTDP-4-oxo-L-rhamnose  (cytosol_0)
   Genes: fig|266.10.peg.4544 or fig|266.10.peg.4544

5. 1D 1 Guanidino 3 amino 1 3 dideoxy scyllo inositol pyruvate aminotransferase (rxn02502_c0), EC 2.6.1.56
   Pyruvate + 1D-1-Guanidino-3-amino-1,3-dideoxy-scyllo-inositol <-> L-Alanine + 1D-1-Guanidino-1-deoxy-3-dehydro-scyllo-inositol  (cytosol_0)
   Genes: fig|266.10.peg.2152

6. 1D myo Inositol 3 phosphate phosphohydrolase (rxn00883_c0), EC 3.1.3.25
   H2O + Inositol 3-phosphate -> Phosphate + L-Inositol  (cytosol_0)
   Genes: fig|266.10.peg.4871 or fig|266.10.peg.4257

7. myo-Inositol:NAD+ 2-oxidoreductase (rxn00879_c0), EC 1.1.1.18
   NAD + L-Inositol <-> NADH + H+ + 2-Inosose  (cytosol_0)
   Genes: fig|266.10.peg.3920 or fig|266.10.peg.3918

8. ATP:D-glucose 6-phosphotransferase (rxn00216_c0), EC 2.7.1.1, 2.7.1.2
   ATP + D-Glucose <-> ADP + H+ + D-glucose-6-phosphate  (cytosol_0)
   Genes: fig|266.10.peg.1082

Genes: fig|266.10.peg.4542, fig|266.10.peg.4543, fig|266.10.peg.3920, fig|266.10.peg.3918, fig|266.10.peg.4545, fig|266.10.peg.2152, fig|266.10.peg.4871, fig|266.10.peg.4257, fig|266.10.peg.1082, fig|266.10.peg.4544